Path2Models BMID000000141906: Biosynthesis of siderophore group nonribosomal peptides
Organism: Aggregatibacter actinomycetemcomitans serotype C (strain D11S-1)
1 reaction and 2 genes.
The model assigns no subsystems; reactions are grouped by the KEGG pathway of their KEGG reaction, so a group may be only a fragment of its pathway. Arrows are two-way because the pipeline did not curate directions.

1. chorismate hydroxymutase (MNXR3070_i), EC 5.4.4.2, 5.4.99.6
   chorismate(2-) <=> isochorismate(2-)  (intracellular)
   Genes: D11S_2018 or MetaCyc_GJBF_2015_MONOMER
   KEGG R01717